Ubiquinone and other terpenoid-quinone biosynthesis in Listeria monocytogenes
Subsystem of 1639.993 (emmamglass/PATHGENN), a genome-scale metabolic model of Listeria monocytogenes. It holds 20 reactions and 22 genes.
The model file names no subsystems; reactions are grouped by the subsystem or pathway that their identifiers have in BiGG, VMH, KEGG or MetaCyc, so a group may be only a fragment of its pathway.
The model names genes by KEGG entries, such as lmn:LM5578_2098. These are probably homologs, not this organism's own genes.

1. Tyrosine Transaminase, EC 2.6.1.1, 2.6.1.5, 2.6.1.57
   L-Tyrosine + 2-Oxoglutarate ⇌ p-hydroxyphenylpyruvate + L-Glutamate  (cytosol)
   Genes: lmn:LM5578_2098 or lmt:LMRG_01072 or pfu:PF0522 or mdv:C5Q96_00430

2. R08774, EC 2.1.1.201
   2-Polyprenyl-6-methoxy-1,4-benzoquinone + S-Adenosyl-L-methionine ⇌ 2-Polyprenyl-3-methyl-6-methoxy-1,4-benzoquinone + S-Adenosyl-homocysteine + H+  (cytosol)
   Genes: lmo:lmo1931 or rip:RIEPE_0542 or ppac:PAP_00210

3. S-Adenosyl-L-Methione:Demethylmenaquinone Methyltransferase, EC 2.1.1.163
   S-Adenosyl-L-methionine + 2dmmq7 ⇌ S-Adenosyl-homocysteine + H+ + mql7  (cytosol)
   Genes: lmo:lmo1931 or rip:RIEPE_0542 or ppac:PAP_00210

4. S-adenosyl-L-methione:demethylmenaquinol methyltransferase, EC 2.1.1.163
   Demethylmenaquinol + S-Adenosyl-L-methionine ⇌ S-Adenosyl-homocysteine + H+ + Menaquinol  (cytosol)
   Genes: lmo:lmo1931 or rip:RIEPE_0542 or ppac:PAP_00210

5. R05614, EC 2.1.1.64
   2-Octaprenyl-3-methyl-5-hydroxy-6-methoxy-1,4-benzoquinone + S-Adenosyl-L-methionine ⇌ Ubiquinone-8 + S-Adenosyl-homocysteine + 3 H+  (cytosol)
   Genes: span:AWL63_07680

6. S-Adenosyl-L-Methionine:3-(All-Trans-Octaprenyl)Benzene-1,2-Diol 2-O-Methyltransferase, EC 2.1.1.222
   2-Octaprenyl-6-hydroxyphenol + S-Adenosyl-L-methionine ⇌ 2-Octaprenyl-6-methoxyphenol + S-Adenosyl-homocysteine + H+  (cytosol)
   Genes: span:AWL63_07680

7. S-Adenosyl-L-Methionine:3-Polyprenylcatechol 1-O-Methyltransferase;, EC 2.1.1.-, 2.1.1.222
   3-Polyprenylcatechol + S-Adenosyl-L-methionine ⇌ 2-Polyprenyl-6-methoxyphenol + S-Adenosyl-homocysteine + H+  (cytosol)
   Genes: span:AWL63_07680

8. R08781, EC 2.1.1.114, 2.1.1.64
   2-Polyprenyl-3-methyl-5-hydroxy-6-methoxy-1,4-benzoquinone + S-Adenosyl-L-methionine ⇌ S-Adenosyl-homocysteine + Q  (cytosol)
   Genes: span:AWL63_07680

9. Nadh:Menaquinone Oxidoreductase, EC 1.6.5.2
   mql7 + NADH + H+ ⇌ Menaquinol + NAD  (cytosol)
   Genes: dgi:Desgi_2643 or cpip:CJF12_05165 or lmt:LMRG_00129 or lmt:LMRG_02813

10. rxn03397_c, EC 2.1.1.201
   2-Octaprenyl-6-methoxy-1,4-benzoquinone + S-Adenosyl-L-methionine → 2-Octaprenyl-3-methyl-6-methoxy-1,4-benzoquinone + S-Adenosyl-homocysteine + H+  (cytosol)
   Genes: lmo:lmo1931 or rip:RIEPE_0542 or ppac:PAP_00210

11. Menf, EC 5.4.4.2, 5.4.99.6
   Chorismate ⇌ Isochorismate  (cytosol)
   Genes: lmn:LM5578_1823

12. Sephchc Synthase, EC 2.2.1.9
   2-Oxoglutarate + H+ + Isochorismate → 2-Succinyl-5-enolpyruvyl-6-hydroxy-3-cyclohexene-1-carboxylate + CO2  (cytosol)
   Genes: lmt:LMRG_01292

13. 5-Enolpyruvoyl-6-Hydroxy-2-Succinylcyclohex-3-Ene-1-Carboxylate Pyruvate-Lyase [(1R,6R)-6-Hydroxy-2-Succinylcyclohexa-2,4-Diene-1-Carboxylate-Forming], EC 4.2.99.20
   2-Succinyl-5-enolpyruvyl-6-hydroxy-3-cyclohexene-1-carboxylate → SHCHC + Pyruvate  (cytosol)
   Genes: lmt:LMRG_01293

14. (1R,6R)-6-hydroxy-2-succinylcyclohexa-2,4-diene-1-carboxylate hydrolyase (2-succinylbenzoate-forming), EC 4.2.1.113
   SHCHC → H2O + Succinylbenzoate  (cytosol)
   Genes: lmt:LMRG_01728

15. O-Succinylbenzoate:CoA ligase (AMP-forming), EC 6.2.1.26
   Succinylbenzoate + ATP + CoA → Succinylbenzoyl-CoA + PPi + AMP + H+  (cytosol)
   Genes: lmoc:LMOSLCC5850_1735

16. Naphthoate Synthase, EC 4.1.3.36
   H+ + Succinylbenzoyl-CoA ⇌ 1,4-Dihydroxy-2-naphthoyl-CoA + H2O  (cytosol)
   Genes: lmo:lmo1673

17. 1,4-dihydroxy-2-naphthoyl-CoA hydrolase, EC 3.1.2.28
   H2O + 1,4-Dihydroxy-2-naphthoyl-CoA → CoA + H+ + 1-4-Dihydroxy-2-naphthoate  (cytosol)
   Genes: jeo:JMA_25900

18. rxn04673, EC 2.5.1.-
   1-4-Dihydroxy-2-naphthoate + Phytyl diphosphate → Demethylphylloquinone + CO2 + PPi + 2 H+  (cytosol)
   Genes: lmo:lmo1677 or cml:BN424_3470

19. rxn04674, EC 2.1.1.163
   S-Adenosyl-L-methionine + Demethylphylloquinone → Vitamin K1 + S-Adenosyl-homocysteine + H+  (cytosol)
   Genes: lmo:lmo1931 or rip:RIEPE_0542 or ppac:PAP_00210

20. 4-Hydroxybenzoyl-CoA hydrolase, EC 3.1.2.23
   4-Hydroxybenzoyl-CoA + H2O → 4-Hydroxybenzoate + CoA + H+  (cytosol)
   Genes: pbb:AKN87_06390